output (mishakula-group/BioEMMA_article): beta-alanine biosynthesis II
Organism: an organism or community that the file does not name
14 reactions and 6 genes.

reaction | equation | compartment | EC | gene rule | PMID
rxn00674_c0: Propanoate:CoA ligase (AMP-forming) | ATP + CoA + Propionate -> PPi + H+ + AMP + Propionyl-CoA | cytosol | 6.2.1.17 | BJKHBEAE_01755 or BJKHBEAE_03349 | -
rxn00673_c0: Propanoyl-CoA:(acceptor) 2,3-oxidoreductase | 2 H+ + FAD + Propionyl-CoA -> Acrylyl-CoA + FADH2 | cytosol | 1.3.8.7 | - | -
rxn02181_c0: 3-Hydroxypropionyl-CoA hydro-lyase | 3-Hydroxypropanoyl-CoA <-> H2O + Acrylyl-CoA | cytosol | 4.2.1.17 | BJKHBEAE_00963 or BJKHBEAE_03119 or BJKHBEAE_04009 | -
rxn00872_c0: Butanoyl-CoA:oxygen 2-oxidoreductase | FADH2 + Crotonyl-CoA -> H+ + FAD + Butyryl-CoA | cytosol | 1.3.8.1 | - | -
rxn00986_c0: ATP:propanoate adenylyltransferase | ATP + Propionate -> PPi + Propionyladenylate | cytosol | 6.2.1.17 | BJKHBEAE_01755 or BJKHBEAE_03349 | -
rxn00675_c0: Propionyladenylate:CoA propionyltransferase | CoA + Propionyladenylate -> H+ + AMP + Propionyl-CoA | cytosol | 6.2.1.17 | BJKHBEAE_01755 or BJKHBEAE_03349 | -
rxn01923_c0: 2-Methylpropanoyl-CoA:oxygen 2,3-oxidoreductase | O2 + 2 Isobutyryl-CoA -> 2 H2O + 2 Methacrylyl-CoA | cytosol | 1.3.8.1 | - | -
rxn02261_c0: rxn02261 | H2O + 3-Hydroxypropanoyl-CoA -> 2 H+ + CoA + Hydracrylic acid | cytosol | 3.1.2.4 | BJKHBEAE_04009 | -
rxn01174_c0: 3-hydroxypropanoate:NAD+ oxidoreductase | NAD + Hydracrylic acid <-> H+ + NADH + 3-Oxopropanoate | cytosol | 1.1.1.59 | BJKHBEAE_03327 | -
rxn02268_c0: (S)-2-methylbutanoyl-CoA:oxygen 2,3-oxidoreductase | O2 + 2 2-Methylbutyryl-CoA -> 2 H2O + 2 Tiglyl-CoA | cytosol | 1.3.8.1 | - | -
rxn02406_c0: 3-Hydroxy-2-methylpropanoyl-CoA hydrolase | H2O + 3-Hydroxyisobutyryl-CoA -> 2 H+ + CoA + 3-Hydroxyisobutyrate | cytosol | 3.1.2.4 | BJKHBEAE_04009 | -
rxn03251_c0: Hexanoyl-CoA:(acceptor) 2,3-oxidoreductase | H+ + FAD + Hexanoyl-CoA <-> FADH2 + (2E)-Hexenoyl-CoA | cytosol | 1.3.8.7 | - | -
rxn03433_c0: (S)-3-Hydroxyisobutyryl-CoA hydrolase | H2O + (S)-3-Hydroxyisobutyryl-CoA -> H+ + CoA + 3-Hydroxyisobutyrate | cytosol | 3.1.2.4 | BJKHBEAE_04009 | -
rxn15401_c0: 3-Hydroxy-2-methylpropanoyl-CoA hydrolase | H2O + 3-Hydroxyisobutyryl-CoA -> 2 H+ + CoA + (2R)-3-hydroxy-2-methylpropanoate | cytosol | 3.1.2.4 | BJKHBEAE_04009 | -